One subsystem of AGORA2 Enterococcus faecium E1626, a genome-scale metabolic model of Enterococcus faecium E1626, version 2.01: 12 reactions and 5 genes.

1. 1-deoxy-D-xylulose 5-phosphate synthase, EC 4.1.3.37
   Glyceraldehyde 3-phosphate + H+ + Pyruvate => CO2 + 1-deoxy-D-xylulose 5-phosphate  (cytosol)
   Genes: 1138907.3.490.peg
   MetaNetX MNXR55306

2. 1-deoxy-D-xylulose reductoisomerase, EC 1.1.1.267
   1-deoxy-D-xylulose 5-phosphate + H+ + NADPH => 2-C-methyl-D-erythritol 4-phosphate + NADP+  (cytosol)

3. 2-C-methyl-D-erythritol 4-phosphate cytidylyltransferase, EC 2.7.7.60
   2-C-methyl-D-erythritol 4-phosphate + CTP + H+ => 4-(cytidine 5-diphospho)-2-C-methyl-D-erythritol + Diphosphate  (cytosol)
   Genes: OIQ_RS07230
   MetaNetX MNXR69431

4. 4-(cytidine 5-diphospho)-2-C-methyl-D-erythritol kinase, EC 2.7.1.148
   4-(cytidine 5-diphospho)-2-C-methyl-D-erythritol + ATP => 2-phospho-4-(cytidine 5-diphospho)-2-C-methyl-D-erythritol + ADP + H+  (cytosol)
   Genes: OIQ_RS18135
   MetaNetX MNXR1102

5. 2-C-methyl-D-erythritol 2,4-cyclodiphosphate synthase, EC 4.6.1.12
   2-phospho-4-(cytidine 5-diphospho)-2-C-methyl-D-erythritol => 2-C-methyl-D-erythritol 2,4-cyclodiphosphate + CMP  (cytosol)
   MetaNetX MNXR3474

6. 2C-methyl-D-erythritol 2,4 cyclodiphosphate dehydratase, EC 1.17.7.1
   2-C-methyl-D-erythritol 2,4-cyclodiphosphate + NADH => 1-hydroxy-2-methyl-2-(E)-butenyl 4-diphosphate + H2O + NAD+  (cytosol)
   MetaNetX MNXR55700

7. 1-hydroxy-2-methyl-2-(E)-butenyl 4-diphosphate reductase (dmpp), EC 1.17.1.2
   1-hydroxy-2-methyl-2-(E)-butenyl 4-diphosphate + H+ + NADH => Dimethylallyl diphosphate + H2O + NAD+  (cytosol)
   MetaNetX MNXR68731

8. geranylgeranyltranstransferase, EC 2.5.1.81
   2-trans,6-trans,10-trans-geranylgeranyl diphosphate(3-) + Isopentenyl diphosphate => all-trans-Pentaprenyl diphosphate + Diphosphate  (cytosol)
   Genes: OIQ_RS17675 or OIQ_RS17670
   MetaNetX MNXR71442

9. trans-pentaprenyltranstransferase, EC 2.5.1.90
   Isopentenyl diphosphate + all-trans-Pentaprenyl diphosphate => all-trans-Hexaprenyl diphosphate + Diphosphate  (cytosol)
   Genes: OIQ_RS17675 or OIQ_RS17670
   MetaNetX MNXR74519

10. trans-hexaprenyltranstransferase, EC 2.5.1.30
   all-trans-Hexaprenyl diphosphate + Isopentenyl diphosphate => all-trans-Heptaprenyl diphosphate + Diphosphate  (cytosol)
   Genes: OIQ_RS17670 and OIQ_RS17675
   MetaNetX MNXR69238

11. all-trans-Heptaprenyltransferase, EC 2.5.1.90
   all-trans-Heptaprenyl diphosphate + Isopentenyl diphosphate => all-trans-Octaprenyl diphosphate + Diphosphate  (cytosol)
   MetaNetX MNXR74518

12. prenyl transferase, EC 2.5.1.30
   Farnesyl diphosphate + 4 Isopentenyl diphosphate => all-trans-Heptaprenyl diphosphate + 4 Diphosphate  (cytosol)

Subsystem: Terpenoid backbone biosynthesis